EMBL GEMs Prevotella albensis DSM 11370 JCM 12258: Anaplerotic Reactions
Organism: Prevotella albensis DSM 11370 JCM 12258
4 reactions and 3 genes.
The model file names no subsystems; reactions are grouped by the subsystem or pathway that their identifiers have in BiGG, VMH, KEGG or MetaCyc, so a group may be only a fragment of its pathway.

1. Malic enzyme (NADP) (ME2), EC 1.1.1.40
   L-Malate + NADP+ => CO2 + NADPH + Pyruvate  (cytosol)
   Genes: WP_027452391.1

2. Inorganic diphosphatase (PPA), EC 3.6.1.1
   H2O + Diphosphate => H+ + 2 Phosphate  (cytosol)
   Genes: WP_024989054.1

3. Inorganic triphosphatase (PPA2), EC 3.6.1.25
   H2O + Inorganic triphosphate => H+ + Phosphate + Diphosphate  (cytosol)
   Genes: WP_024989054.1

4. Phosphoenolpyruvate carboxykinase (PPCK), EC 4.1.1.49
   ATP + Oxaloacetate => ADP + CO2 + Phosphoenolpyruvate  (cytosol)
   Genes: WP_027452225.1